Generated from BioCyc Pathway/Genome Database (SystemsBioinformatics/pub-data): GDP-mannose biosynthesis
Organism: an organism or community that the file does not name
4 reactions and 2 genes.

- alpha-D-mannopyranose 6-phosphate => alpha-D-mannose 1-phosphate in the CCO-CYTOSOL. PHOSMANMUT-RXN-MANNOSE-1P//MANNOSE-6P.23. (EC 5.4.2.8), encoded by (BP1970) or (BP3141). BIOCYC: PHOSMANMUT-RXN
- alpha-D-mannose 1-phosphate + GTP + H+ => GDP-alpha-D-mannose + diphosphate in the CCO-CYTOSOL. 2.7.7.13-RXN, no gene assigned. BIOCYC: 2.7.7.13-RXN
- beta-D-mannopyranose 6-phosphate => alpha-D-mannose 1-phosphate in the CCO-CYTOSOL. PHOSMANMUT-RXN-MANNOSE-1P//CPD-15711.22. (EC 5.4.2.8), encoded by (BP1970) or (BP3141). BIOCYC: PHOSMANMUT-RXN
- D-mannopyranose 6-phosphate => alpha-D-mannose 1-phosphate in the CCO-CYTOSOL. D-Mannose 6-phosphate 1,6-phosphomutase (EC 5.4.2.8), encoded by (BP1970) or (BP3141). BIOCYC: PHOSMANMUT-RXN